LWP-GS in an organism or community that the file does not name
Subsystem of DP (cumbof/muODE), a genome-scale metabolic model of an organism or community that the file does not name. It holds 3 reactions and 2 genes.

reaction | equation | compartment | EC | gene rule | PMID
rxn00690_c0: Formate:tetrahydrofolate ligase (ADP-forming) | ATP + Formate + Tetrahydrofolate => Phosphate + ADP + 10-Formyltetrahydrofolate | cytosol | 6.3.4.3 | DS996351_1_259 | -
rxn01211_c0: 5,10-Methenyltetrahydrofolate 5-hydrolase(decyclizing) | H2O + 5-10-Methenyltetrahydrofolate <=> H+ + 10-Formyltetrahydrofolate | cytosol | 3.5.4.9 | DS996359_1_325 | -
rxn00907_c0: 5,10-methylenetetrahydrofolate:NADP+ oxidoreductase | NADP + 5-10-Methylenetetrahydrofolate <=> NADPH + 5-10-Methenyltetrahydrofolate | cytosol | 1.5.1.5 | DS996359_1_325 | -